Biosynthesis of nucleotide sugars - Roseobacter algicola (ex Choi et al. 2025) (nom. illeg.)
KEGG pathway ralg01250
Organism: Roseobacter algicola (ex Choi et al. 2025) (nom. illeg.) (Prokaryotes > Bacteria > Alphaproteobacteria > Roseobacter)
Genes are placed on KEGG's reference pathway by orthology. The organism may not use every step.
Only part of this genome's gene assignments is listed here.
Class: Pathway map

## Reactions
  alpha-D-Glucosamine 1-phosphate => N-Acetyl-alpha-D-glucosamine 1-phosphate. Acetyl-CoA + alpha-D-Glucosamine 1-phosphate <=> CoA + N-Acetyl-alpha-D-glucosamine 1-phosphate (R05332, EC 2.3.1.157). Catalysed by bifunctional UDP-N-acetylglucosamine pyrophosphorylase / glucosamine-1-phosphate N-acetyltransferase: glmU (AB4K19_009270).
  N-Acetyl-alpha-D-glucosamine 1-phosphate => UDP-N-acetyl-alpha-D-glucosamine. UTP + N-Acetyl-alpha-D-glucosamine 1-phosphate <=> Diphosphate + UDP-N-acetyl-alpha-D-glucosamine (R00416, EC 2.7.7.23). Catalysed by bifunctional UDP-N-acetylglucosamine pyrophosphorylase / glucosamine-1-phosphate N-acetyltransferase: glmU.
  UDP-N-acetyl-alpha-D-glucosamine => UDP-N-acetyl-3-(1-carboxyvinyl)-D-glucosamine. Phosphoenolpyruvate + UDP-N-acetyl-alpha-D-glucosamine <=> UDP-N-acetyl-3-(1-carboxyvinyl)-D-glucosamine + Orthophosphate (R00660, EC 2.5.1.7). Catalysed by UDP-N-acetylglucosamine 1-carboxyvinyltransferase: murA (AB4K19_014520).
  dTDP-glucose => dTDP-4-oxo-6-deoxy-D-glucose. dTDP-glucose <=> dTDP-4-oxo-6-deoxy-D-glucose + H2O (R06513, EC 4.2.1.46). Catalysed by dTDP-glucose 4,6-dehydratase: rfbB (AB4K19_000130).
  UDP-glucose <=> UDP-alpha-D-galactose (R00291, EC 5.1.3.2). Catalysed by UDP-glucose 4-epimerase: galE (AB4K19_016585).
